# phospholipid biosynthesis CDP-DG(14:0/19:1(9Z)) II (PW001858)

Organism: Escherichia coli K-12 MG1655
Source: ECMDB

## Proteins
1-acyl-sn-glycerol-3-phosphate acyltransferase (plsC, b3018, P26647); Acyl carrier protein (acpP, b1094, P0A6A8); CDP-diacylglycerol--serine O-phosphatidyltransferase (pssA, b2585, P23830); Glycerol-3-phosphate acyltransferase (plsB, b4041, P0A7A7); Glycerol-3-phosphate dehydrogenase [NAD(P)+] (gpsA, b3608, P0A6S7); Phosphatidate cytidylyltransferase (cdsA, b0175, P0ABG1); Phosphatidylserine decarboxylase proenzyme (psd, b4160, P0A8K1)

## Metabolites
CDP-DG(14:0/19:1(9Z)); Carbon dioxide; Coenzyme A; Cytidine monophosphate; Cytidine triphosphate; DG(14:0/19:1(9Z)/0:0); DG(19:1(9Z)/18:1(9Z)/0:0); Dihydroxyacetone phosphate; Glycerol 3-phosphate; Hydrogen ion; L-Serine; LPA(18:1(9Z)/0:0); NADP; NADPH; Octadecenoyl-CoA (N-C18:1CoA); PE(14:0(3-OH)/19:iso); PS(14:0(3-OH)/19:iso); Pyrophosphate; Stearoyl-CoA

## Reactions of these enzymes among the pathway's metabolites
1. Dihydroxyacetone phosphate + Hydrogen Ion + NADPH => NADP + Glycerol 3-phosphate; enzyme: Glycerol-3-phosphate dehydrogenase [NAD(P)+] (gpsA)
2. DG(14:0/19:1(9Z)/0:0) + Hydrogen Ion + Cytidine triphosphate => CDP-DG(14:0/19:1(9Z)) + Pyrophosphate; enzyme: Phosphatidate cytidylyltransferase (cdsA)